Serratia_liquefaciens_S38_bc38__testmultiplegenomes_RAST_fbamodel_SEED_model (TheMEMOLab/SalmonMicrobialGenomeAtlas_SMGA): Tyrosine metabolism
Organism: Serratia liquefaciens
9 reactions and 9 genes.
The model file names no subsystems; reactions are grouped by the subsystem or pathway that their identifiers have in BiGG, VMH, KEGG or MetaCyc, so a group may be only a fragment of its pathway.

1. rxn01203, EC 4.1.2.-
   2,4-Dihydroxyhept-2-enedioate => Pyruvate + 4-Oxobutanoate  (cytosol_0)
   Genes: Serratia_liquefaciens_S38_bc38__testmultiplegenomes.RAST.CDS.383 or Serratia_liquefaciens_S38_bc38__testmultiplegenomes.RAST.CDS.2439

2. 5-carboxymethyl-2-hydroxymuconic-semialdehyde:NAD+ oxidoreductase, EC 1.1.1.312, 1.2.1.45, 1.2.1.60
   H2O + NAD + 5-Carboxymethyl-2-hydroxymuconic semialdehyde => NADH + 2 H+ + 5-Carboxymethyl-2-hydroxymuconate  (cytosol_0)
   Genes: Serratia_liquefaciens_S38_bc38__testmultiplegenomes.RAST.CDS.2443

3. 5 Carboxymethyl 2 hydroxymuconate delta2 delta4 2 oxo delta3 isomerase, EC 5.3.3.10
   5-Carboxymethyl-2-hydroxymuconate <=> 5-Carboxy-2-oxohept-3-enedioate  (cytosol_0)
   Genes: Serratia_liquefaciens_S38_bc38__testmultiplegenomes.RAST.CDS.2441

4. 5-Oxopent-3-ene-1,2,5-tricarboxylate carboxy-lyase, EC 4.1.1.68
   H+ + 5-Carboxy-2-oxohept-3-enedioate => CO2 + 2-Hydroxyhepta-2,4-dienedioate  (cytosol_0)
   Genes: Serratia_liquefaciens_S38_bc38__testmultiplegenomes.RAST.CDS.2444 or Serratia_liquefaciens_S38_bc38__testmultiplegenomes.RAST.CDS.2445

5. rxn02885, EC 5.3.2.M1, 5.3.3.-
   2-Hydroxyhepta-2,4-dienedioate => 2-Oxohept-3-enedioate  (cytosol_0)
   Genes: Serratia_liquefaciens_S38_bc38__testmultiplegenomes.RAST.CDS.2444

6. 4 fumarylacetoacetate fumarylhydrolase, EC 3.7.1.2
   H+ + Fumarate + Acetoacetate <=> H2O + Fumarylacetoacetate  (cytosol_0)
   Genes: Serratia_liquefaciens_S38_bc38__testmultiplegenomes.RAST.CDS.459

7. L tyrosine carboxy lyase tyramine forming, EC 4.1.1.25, 4.1.1.28
   H+ + L-Tyrosine => CO2 + Tyramine  (cytosol_0)
   Genes: Serratia_liquefaciens_S38_bc38__testmultiplegenomes.RAST.CDS.4926

8. rxn02883, EC 4.2.1.-
   2,4-Dihydroxyhept-2-enedioate => H2O + 2-Oxohept-3-enedioate  (cytosol_0)
   Genes: Serratia_liquefaciens_S38_bc38__testmultiplegenomes.RAST.CDS.2440

9. 3 4 Dihydroxy L phenylalanine carboxy lyase, EC 4.1.1.25, 4.1.1.28
   H+ + L-Dopa => CO2 + Dopamine  (cytosol_0)
   Genes: Serratia_liquefaciens_S38_bc38__testmultiplegenomes.RAST.CDS.4926

Genes: Serratia_liquefaciens_S38_bc38__testmultiplegenomes.RAST.CDS.2444, Serratia_liquefaciens_S38_bc38__testmultiplegenomes.RAST.CDS.383, Serratia_liquefaciens_S38_bc38__testmultiplegenomes.RAST.CDS.2439, Serratia_liquefaciens_S38_bc38__testmultiplegenomes.RAST.CDS.2441, Serratia_liquefaciens_S38_bc38__testmultiplegenomes.RAST.CDS.2443, Serratia_liquefaciens_S38_bc38__testmultiplegenomes.RAST.CDS.459, Serratia_liquefaciens_S38_bc38__testmultiplegenomes.RAST.CDS.4926, Serratia_liquefaciens_S38_bc38__testmultiplegenomes.RAST.CDS.2440, Serratia_liquefaciens_S38_bc38__testmultiplegenomes.RAST.CDS.2445